# Cardiolipin Biosynthesis CL(a-13:0/i-17:0/i-21:0/i-24:0)[rac] (SMP0454170)

Organism: Homo sapiens
Category: Metabolite Pathway / Metabolic

## Summary
Cardiolipin (CL) is an important component of the inner mitochondrial membrane where it constitutes about 20% of the total lipid composition. It is essential for the optimal function of numerous enzymes that are involved in mitochondrial energy metabolism (Wikipedia). Cardiolipin biosynthesis occurs mainly in the mitochondria, but there also exists an alternative synthesis route for CDP-diacylglycerol that takes place in the endoplasmic reticulum. This second route may supplement this pathway. All membrane-localized enzymes are coloured dark green in the image. First, dihydroxyacetone phosphate (or glycerone phosphate) from glycolysis is used by the cytosolic enzyme glycerol-3-phosphate dehydrogenase [NAD(+)] to synthesize sn-glycerol 3-phosphate. Second, the mitochondrial outer membrane enzyme glycerol-3-phosphate acyltransferase esterifies an acyl-group to the sn-1 position of sn-glycerol 3-phosphate to form 1-acyl-sn-glycerol 3-phosphate (lysophosphatidic acid or LPA). Third, the enzyme 1-acyl-sn-glycerol-3-phosphate acyltransferase converts LPA into phosphatidic acid (PA or 1,2-diacyl-sn-glycerol 3-phosphate) by esterifying an acyl-group to the sn-2 position of the glycerol backbone. PA is then transferred to the inner mitochondrial membrane to continue cardiolipin synthesis. Fourth, magnesium-dependent phosphatidate cytidylyltransferase catalyzes the conversion of PA into CDP-diacylglycerol. Fifth, CDP-diacylglycerol--glycerol-3-phosphate 3-phosphatidyltransferase synthesizes phosphatidylglycerophosphate (PGP). Sixth, phosphatidylglycerophosphatase and protein-tyrosine phosphatase dephosphorylates PGP to form phosphatidylglycerol (PG). Last, cardiolipin synthase catalyzes the synthesis of cardiolipin by transferring a phosphatidyl group from a second CDP-diacylglycerol to PG. It requires a divalent metal cation cofactor.

## Reactions among these elements
1. Dihydroxyacetone phosphate + NADH => Glycerol 3-phosphate + NAD; catalysed by Glycerol-3-phosphate dehydrogenase [NAD(+)], cytoplasmic (GPD1)
2. Anteisotridecanoyl-CoA + Glycerol 3-phosphate => Coenzyme A + LysoPA(a-13:0/0:0); catalysed by Glycerol-3-phosphate acyltransferase (GPAM)
3. LysoPA(a-13:0/0:0) + Isoheptadecanoyl-CoA => PA(a-13:0/i-17:0) + Coenzyme A; catalysed by 1-Acyl-sn-glycerol-3-phosphate acyltransferase epsilon (AGPAT5)
4. Cytidine triphosphate + PA(a-13:0/i-17:0) => Pyrophosphate + CDP-DG(a-13:0/i-17:0); catalysed by Phosphatidate cytidylyltransferase 2 (CDS2)
5. CDP-DG(a-13:0/i-17:0) + Glycerol 3-phosphate => PGP(a-13:0/i-17:0) + Cytidine monophosphate; catalysed by CDP-diacylglycerol--glycerol-3-phosphate 3-phosphatidyltransferase, mitochondrial (PGS1)

## Proteins
Glycerol-3-phosphate dehydrogenase [NAD(+)], cytoplasmic (GPD1, P21695); 1-Acyl-sn-glycerol-3-phosphate acyltransferase epsilon (AGPAT5, Q9NUQ2); Phosphatidate cytidylyltransferase 2 (CDS2, O95674); CDP-diacylglycerol--glycerol-3-phosphate 3-phosphatidyltransferase, mitochondrial (PGS1, Q32NB8); Phosphatidylglycerophosphatase and protein-tyrosine phosphatase 1 (PTPMT1, Q8WUK0); Cardiolipin synthase (CRLS1, Q9UJA2); Glycerol-3-phosphate acyltransferase

## Genes in the diagram
GPAM

## Metabolites
Anteisotridecanoyl-CoA; CDP-DG(a-13:0/i-17:0); CDP-DG(i-21:0/i-24:0); Coenzyme A; Cytidine monophosphate; Cytidine triphosphate; Dihydroxyacetone phosphate; Glycerol 3-phosphate; Hydrogen Ion; Isoheptadecanoyl-CoA; LysoPA(a-13:0/0:0); NAD; NADH; PA(a-13:0/i-17:0); PG(16:0/16:0); PGP(a-13:0/i-17:0); Phosphate; Pyrophosphate; Water

## References
PMID 16678169, PMID 21173190, PMID 22409430, PMID 16460752, PMID 24549054, PMID 7772607, PMID 14702039, PMID 17974005